isorenieratene biosynthesis I (actinobacteria) in an organism or community that the file does not name
Subsystem of Leptolyngbya_sp.O-77 (paromita98/RECONSTRUCTION-OF-GENOME-SCALE-METABOLIC-MODEL), a genome-scale metabolic model of an organism or community that the file does not name. It holds 5 reactions and 1 gene.

reaction | equation | compartment | EC | gene rule | PMID
carotenoid beta-end group lyase (decyclizing) | Lycopene => gamma-Carotene | cytosol | 5.5.1.19 | NZ_AP017367_1_1945979_1943946 | -
carotenoid beta-end group lyase (decyclizing) | gamma-Carotene => beta-Carotene | cytosol | 5.5.1.19 | NZ_AP017367_1_1945979_1943946 | -
carotenoid beta-end group lyase (decyclizing) | delta-Carotene => alpha-Carotene | cytosol | 5.5.1.19 | NZ_AP017367_1_1945979_1943946 | -
carotenoid beta-end group lyase (decyclizing) | Neurosporene => beta-Zeacarotene | cytosol | 5.5.1.19 | NZ_AP017367_1_1945979_1943946 | -
carotenoid beta-end group lyase (decyclizing) | beta-Zeacarotene => 7,8-Dihydro-beta-carotene | cytosol | 5.5.1.19 | NZ_AP017367_1_1945979_1943946 | -